ATP-driven transport in an organism or community that the file does not name
Subsystem of SRR9205539.asm1 (Gibbons-Lab/2021_microbiome_course_data), a genome-scale metabolic model of an organism or community that the file does not name. It holds 10 reactions and 4 genes.
The model file names no subsystems; reactions are grouped by the subsystem or pathway that their identifiers have in BiGG, VMH, KEGG or MetaCyc, so a group may be only a fragment of its pathway.

reaction | equation | compartment | EC | gene rule | PMID
ARGabc: L-arginine transport via ABC system | L-Arginine [extracellular space] + ATP [cytosol] + H2O [cytosol] → ADP [cytosol] + L-Arginine [cytosol] + H+ [cytosol] + Phosphate [cytosol] | several | 3.6.3.21 | k141_20_28 or k141_43_182 | -
ASNabc: L-asparagine transport via ABC system | L-Asparagine [extracellular space] + ATP [cytosol] + H2O [cytosol] → ADP [cytosol] + L-Asparagine [cytosol] + H+ [cytosol] + Phosphate [cytosol] | several | - | k141_20_28 or k141_43_182 | -
GLYabc: Glycine transport via ABC system | ATP [cytosol] + Glycine [extracellular space] + H2O [cytosol] → ADP [cytosol] + Glycine [cytosol] + H+ [cytosol] + Phosphate [cytosol] | several | - | k141_20_28 or k141_43_182 | -
LYSabc: L-lysine transport via ABC system | ATP [cytosol] + H2O [cytosol] + L-Lysine [extracellular space] → ADP [cytosol] + H+ [cytosol] + L-Lysine [cytosol] + Phosphate [cytosol] | several | 3.6.3.21 | k141_20_28 or k141_43_182 | -
NAabc | ATP [cytosol] + H2O [cytosol] + Sodium [extracellular space] → ADP [cytosol] + H+ [cytosol] + Sodium [cytosol] + Phosphate [cytosol] | several | - | k141_43_114 | -
PHEabc | ATP [cytosol] + H2O [cytosol] + L-Phenylalanine [extracellular space] → ADP [cytosol] + H+ [cytosol] + L-Phenylalanine [cytosol] + Phosphate [cytosol] | several | - | k141_20_28 or k141_43_182 | -
SERabc: L-serine transport via ABC system | ATP [cytosol] + H2O [cytosol] + L-Serine [extracellular space] → ADP [cytosol] + H+ [cytosol] + Phosphate [cytosol] + L-Serine [cytosol] | several | - | k141_20_28 or k141_43_182 | -
THRabc: L-threonine transport via ABC system | ATP [cytosol] + H2O [cytosol] + L-Threonine [extracellular space] → ADP [cytosol] + H+ [cytosol] + Phosphate [cytosol] + L-Threonine [cytosol] | several | - | k141_20_28 or k141_43_182 or k141_9_19 | -
TRPabc | ATP [cytosol] + H2O [cytosol] + L-Tryptophan [extracellular space] → ADP [cytosol] + H+ [cytosol] + Phosphate [cytosol] + L-Tryptophan [cytosol] | several | - | k141_20_28 or k141_43_182 | -
TYRabc | ATP [cytosol] + H2O [cytosol] + L-Tyrosine [extracellular space] → ADP [cytosol] + H+ [cytosol] + Phosphate [cytosol] + L-Tyrosine [cytosol] | several | - | k141_20_28 or k141_43_182 | -

Genes: k141_20_28, k141_43_182, k141_43_114, k141_9_19